filtered-Reactions.tbl (DriesClose/Validation-PaRMMoSaHN): erythritol biosynthesis I
Organism: an organism or community that the file does not name
4 reactions and 2 genes.

1. Ethanol:NADP+ oxidoreductase, EC 1.1.1.2
   NADP + Ethanol <-> H+ + NADPH + Acetaldehyde  (cytosol)
   Genes: OCPOBL_02805
   KEGG R00746; MetaNetX MNXR95726

2. Glycerol:NADP+ oxidoreductase, EC 1.1.1.21, 1.1.1.139
   NADP + Glycerol <-> H+ + NADPH + D-Glyceraldehyde  (cytosol)
   Genes: OCPOBL_02805 or OCPOBL_03470
   KEGG R01041; MetaNetX MNXR95711

3. indole-3-ethanol:NADP+ oxidoreductase, EC 1.1.1.2
   NADP + Tryptophol <-> H+ + NADPH + Indoleacetaldehyde  (cytosol)
   Genes: OCPOBL_02805
   KEGG R02680; MetaNetX MNXR107662

4. 6-Hydroxyhexanoate:NADP+ oxidoreductase, EC 1.1.1.2
   NADP + 6-Hydroxyhexanoate <-> H+ + NADPH + 6-Oxohexanoate  (cytosol)
   Genes: OCPOBL_02805
   KEGG R05231; MetaNetX MNXR109407

Genes: OCPOBL_02805, OCPOBL_03470